Glycerophospholipid metabolism in Ruminococcus albus 7 = DSM 20455 (part 2 of 2)
Subsystem of AGORA 1.03 Ruminococcus albus 7 = DSM 20455, a genome-scale metabolic model of Ruminococcus albus 7 = DSM 20455. It holds 171 reactions and 23 genes.

- H2O + Phosphatidylglycerophosphate (14-methyl-hexadecanoyl, anteiso-C17) -> Phosphatidylglycerol (14-methyl-hexadecanoyl, anteiso-C17) + phosphate in the cytosol. anteisoheptadecanoyl-Phosphatidylglycerophosphate phosphohydrolase, encoded by unknown gene.
- CDP-1,2-dianteisoheptadecanoylglycerol (14-methyl-hexadecanoyl, anteiso-C17) + L-serine -> CMP + H+ + Phosphatidylserine (14-methyl-hexadecanoyl, anteiso-C17) in the cytosol. anteisoheptadecanoyl-CDPdiacylglycerol-serine O-phosphatidyltransferase, encoded by g.242552.CDS.1559.
- H+ + Phosphatidylserine (14-methyl-hexadecanoyl, anteiso-C17) -> CO2 + Phosphatidylethanolamine (14-methyl-hexadecanoyl, anteiso-C17) in the cytosol. anteisoheptadecanoyl-phosphatidylserine decarboxylase, encoded by g.242552.CDS.1383.
- H2O + 1,2-dianteisoheptadecanoyl-sn-glycerol 3-phosphate (14-methyl-hexadecanoyl, anteiso-C17) -> 1,2-Dianteisoheptadecanoyl-sn-glycerol + phosphate in the cytosol. anteisoheptadecanoyl-phosphatidic acid phosphatase, no gene assigned.
- 1,2-Dianteisoheptadecanoyl-sn-glycerol + UDPglucose <-> H+ + Monoglucosyl-1,2 dianteisoheptadecanoylglycerol + UDP in the cytosol. anteisoheptadecanoyl-UDP-glucosyltransferase (monoglucosyl), encoded by unknown gene.
- Monoglucosyl-1,2 dianteisoheptadecanoylglycerol + UDPglucose <-> Diglucosyl-1,2 dianteisoheptadecanoylglycerol + H+ + UDP in the cytosol. anteisoheptadecanoyl-UDP-glucosyltransferase (diglucosyl), encoded by unknown gene.
- 1,2-Dianteisoheptadecanoyl-sn-glycerol + ATP -> ADP + H+ + 1,2-dianteisoheptadecanoyl-sn-glycerol 3-phosphate (14-methyl-hexadecanoyl, anteiso-C17) in the cytosol. anteisoheptadecanoyl-Diacylglycerol kinase, encoded by g.242552.CDS.1979.
- Glycerol 3-phosphate + H+ + fa1coa,Iso-C14:0 CoA Isotetradecanoyl-CoA -> 1-isotetradecanoyl-sn-glycerol 3-phosphate (12-methyl-tridecanoyl, iso-C14) + CoA in the cytosol. isotetradecanoyl-glycerol-3-phosphate O-acyltransferase, encoded by g.242552.CDS.2536 and g.242552.CDS.766.
- 1-isotetradecanoyl-sn-glycerol 3-phosphate (12-methyl-tridecanoyl, iso-C14) + fa1coa,Iso-C14:0 CoA Isotetradecanoyl-CoA -> CoA + H+ + 1,2-diisotetradecanoyl-sn-glycerol 3-phosphate (12-methyl-tridecanoyl, iso-C14) in the cytosol. isotetradecanoyl-1-acylglycerol-3-phosphate O-acyltransferase, encoded by g.242552.CDS.3460 or g.242552.CDS.3909.
- CTP + H+ + 1,2-diisotetradecanoyl-sn-glycerol 3-phosphate (12-methyl-tridecanoyl, iso-C14) -> CDP-1,2-diisotetradecanoylglycerol (12-methyl-tridecanoyl, iso-C14) + Diphosphate in the cytosol. isotetradecanoyl-phosphatidate cytidylyltransferase, encoded by g.242552.CDS.2171.
- CDP-1,2-diisotetradecanoylglycerol (12-methyl-tridecanoyl, iso-C14) + Glycerol 3-phosphate -> CMP + H+ + Phosphatidylglycerophosphate (12-methyltridecanoyl, iso-C14) in the cytosol. isotetradecanoyl-CDPdiacylglycerolsn-glycerol-3-phosphate 3-phosphatidyltransferase, encoded by g.242552.CDS.891.
- CDP-1,2-diisotetradecanoylglycerol (12-methyl-tridecanoyl, iso-C14) + L-serine -> CMP + H+ + Phosphatidylserine (12-methyl-tridecanoyl, iso-C14) in the cytosol. isotetradecanoyl-CDPdiacylglycerol-serine O-phosphatidyltransferase, encoded by g.242552.CDS.1559.
- H+ + Phosphatidylserine (12-methyl-tridecanoyl, iso-C14) -> CO2 + Phosphatidylethanolamine (12-methyl-tridecanoyl, iso-C14) in the cytosol. isotetradecanoyl-phosphatidylserine decarboxylase, encoded by g.242552.CDS.1383.
- Glycerol 3-phosphate + H+ + fa3coa,Iso-C15:0 CoA Isopentadecanoyl-CoA -> 1-isopentadecanoyl-sn-glycerol 3-phosphate (13-methyl-tetradecanoyl, iso-C15) + CoA in the cytosol. isopentadecanoyl-glycerol-3-phosphate O-acyltransferase, encoded by g.242552.CDS.766 and g.242552.CDS.2536.
- 1-isopentadecanoyl-sn-glycerol 3-phosphate (13-methyl-tetradecanoyl, iso-C15) + fa3coa,Iso-C15:0 CoA Isopentadecanoyl-CoA -> CoA + H+ + 1,2-diisopentadecanoyl-sn-glycerol 3-phosphate (13-methyl-tetradecanoyl, iso-C15) in the cytosol. isopentadecanoyl-1-acylglycerol-3-phosphate O-acyltransferase, encoded by g.242552.CDS.3460 or g.242552.CDS.3909.
- CTP + H+ + 1,2-diisopentadecanoyl-sn-glycerol 3-phosphate (13-methyl-tetradecanoyl, iso-C15) -> CDP-1,2-diisopentadecanoylglycerol (13-methyl-tetradecanoyl, iso-C15) + Diphosphate in the cytosol. isopentadecanoyl-phosphatidate cytidylyltransferase, encoded by g.242552.CDS.2171.
- CDP-1,2-diisopentadecanoylglycerol (13-methyl-tetradecanoyl, iso-C15) + Glycerol 3-phosphate -> CMP + H+ + Phosphatidylglycerophosphate (13-methyltetradecanoyl, iso-C15) in the cytosol. isopentadecanoyl-CDPdiacylglycerolsn-glycerol-3-phosphate 3-phosphatidyltransferase, encoded by g.242552.CDS.891.
- CDP-1,2-diisopentadecanoylglycerol (13-methyl-tetradecanoyl, iso-C15) + L-serine -> CMP + H+ + Phosphatidylserine (13-methyl-tetradecanoyl, iso-C15) in the cytosol. isopentadecanoyl-CDPdiacylglycerol-serine O-phosphatidyltransferase, encoded by g.242552.CDS.1559.
- H+ + Phosphatidylserine (13-methyl-tetradecanoyl, iso-C15) -> CO2 + Phosphatidylethanolamine (13-methyl-tetradecanoyl, iso-C15) in the cytosol. isopentadecanoyl-phosphatidylserine decarboxylase, encoded by g.242552.CDS.1383.
- Glycerol 3-phosphate + H+ + fa6coa,Iso-C16:0 CoA Isohexadecanoyl-CoA -> 1-isohexadecanoyl-sn-glycerol 3-phosphate (14-methyl-pentadecanoyl, iso-C16) + CoA in the cytosol. isohexadecanoyl-glycerol-3-phosphate O-acyltransferase, encoded by g.242552.CDS.766 and g.242552.CDS.2536.
- 1-isohexadecanoyl-sn-glycerol 3-phosphate (14-methyl-pentadecanoyl, iso-C16) + fa6coa,Iso-C16:0 CoA Isohexadecanoyl-CoA -> CoA + H+ + 1,2-diisohexadecanoyl-sn-glycerol 3-phosphate (14-methyl-pentadecanoyl, iso-C16) in the cytosol. isohexadecanoyl-1-acylglycerol-3-phosphate O-acyltransferase, encoded by g.242552.CDS.3909 or g.242552.CDS.3460.
- CTP + H+ + 1,2-diisohexadecanoyl-sn-glycerol 3-phosphate (14-methyl-pentadecanoyl, iso-C16) -> CDP-1,2-diisohexadecanoylglycerol (14-methyl-pentadecanoyl, iso-C16) + Diphosphate in the cytosol. isohexadecanoyl-phosphatidate cytidylyltransferase, encoded by g.242552.CDS.2171.
- CDP-1,2-diisohexadecanoylglycerol (14-methyl-pentadecanoyl, iso-C16) + Glycerol 3-phosphate -> CMP + H+ + Phosphatidylglycerophosphate (14-methylpentadecanoyl, iso-C16) in the cytosol. isohexadecanoyl-CDPdiacylglycerolsn-glycerol-3-phosphate 3-phosphatidyltransferase, encoded by g.242552.CDS.891.
- CDP-1,2-diisohexadecanoylglycerol (14-methyl-pentadecanoyl, iso-C16) + L-serine -> CMP + H+ + Phosphatidylserine (14-methyl-pentadecanoyl, iso-C16) in the cytosol. isohexadecanoyl-CDPdiacylglycerol-serine O-phosphatidyltransferase, encoded by g.242552.CDS.1559.
- H+ + Phosphatidylserine (14-methyl-pentadecanoyl, iso-C16) -> CO2 + Phosphatidylethanolamine (14-methyl-pentadecanoyl, iso-C16) in the cytosol. isohexadecanoyl-phosphatidylserine decarboxylase, encoded by g.242552.CDS.1383.
- Glycerol 3-phosphate + fa11coa, Iso-C17:0 CoA Isoheptadecanoyl-CoA -> 1-isoheptadecanoyl-sn-glycerol 3-phosphate (15-methyl-hexadecanoyl, iso-C17) + CoA in the cytosol. isoheptadecanoyl-glycerol-3-phosphate O-acyltransferase, encoded by g.242552.CDS.2536 and g.242552.CDS.766.
- 1-isoheptadecanoyl-sn-glycerol 3-phosphate (15-methyl-hexadecanoyl, iso-C17) + fa11coa, Iso-C17:0 CoA Isoheptadecanoyl-CoA -> CoA + 1,2-diisoheptadecanoyl-sn-glycerol 3-phosphate (15-methyl-hexadecanoyl, iso-C17) in the cytosol. isoheptadecanoyl-1-acylglycerol-3-phosphate O-acyltransferase, encoded by g.242552.CDS.3909 or g.242552.CDS.3460.
- CTP + H+ + 1,2-diisoheptadecanoyl-sn-glycerol 3-phosphate (15-methyl-hexadecanoyl, iso-C17) -> CDP-1,2-diisoheptadecanoylglycerol (15-methyl-hexadecanoyl, iso-C17) + Diphosphate in the cytosol. isoheptadecanoyl-phosphatidate cytidylyltransferase, encoded by g.242552.CDS.2171.
- CDP-1,2-diisoheptadecanoylglycerol (15-methyl-hexadecanoyl, iso-C17) + Glycerol 3-phosphate -> CMP + H+ + Phosphatidylglycerophosphate (15-methyl-hexadecanoyl, iso-C17) in the cytosol. isoheptadecanoyl-CDPdiacylglycerolsn-glycerol-3-phosphate 3-phosphatidyltransferase, encoded by g.242552.CDS.891.
- H2O + Phosphatidylglycerophosphate (15-methyl-hexadecanoyl, iso-C17) -> Phosphatidylglycerol (15-methyl-hexadecanoyl, iso-C17) + phosphate in the cytosol. isoheptadecanoyl-Phosphatidylglycerophosphate phosphohydrolase, encoded by unknown gene.
- CDP-1,2-diisoheptadecanoylglycerol (15-methyl-hexadecanoyl, iso-C17) + L-serine -> CMP + H+ + Phosphatidylserine (15-methyl-hexadecanoyl, iso-C17) in the cytosol. isoheptadecanoyl-CDPdiacylglycerol-serine O-phosphatidyltransferase, encoded by g.242552.CDS.1559.
- H+ + Phosphatidylserine (15-methyl-hexadecanoyl, iso-C17) -> CO2 + Phosphatidylethanolamine (15-methyl-hexadecanoyl, iso-C17) in the cytosol. isoheptadecanoyl-phosphatidylserine decarboxylase, encoded by g.242552.CDS.1383.
- H2O + 1,2-diisoheptadecanoyl-sn-glycerol 3-phosphate (15-methyl-hexadecanoyl, iso-C17) -> 1,2-Diisoheptadecanoyl-sn-glycerol + phosphate in the cytosol. isoheptadecanoyl-phosphatidic acid phosphatase, no gene assigned.
- 1,2-Diisoheptadecanoyl-sn-glycerol + ATP -> ADP + H+ + 1,2-diisoheptadecanoyl-sn-glycerol 3-phosphate (15-methyl-hexadecanoyl, iso-C17) in the cytosol. isoheptadecanoyl-Diacylglycerol kinase, encoded by g.242552.CDS.1979.
- CTP + Glycerol 3-phosphate + H+ -> CDPglycerol + Diphosphate in the cytosol. glycerol-3-phosphate cytidylyltransferase (EC 2.7.7.39), encoded by g.242552.CDS.2680 or g.242552.CDS.2441.
- Glycerol 3-phosphate + NAD+ <-> Dihydroxyacetone phosphate + H+ + NADH in the cytosol. Glycerol-3-Phosphate Dehydrogenase (NAD) (EC 1.1.1.8, 1.1.1.94), encoded by g.242552.CDS.2310 or g.242552.CDS.2310.
- Glycerol 3-phosphate + NADP+ <-> Dihydroxyacetone phosphate + H+ + NADPH in the cytosol. glycerol-3-phosphate dehydrogenase (NADP) (EC 1.1.1.94), encoded by g.242552.CDS.2310 or g.242552.CDS.2310.
- FAD + Glycerol 3-phosphate -> Dihydroxyacetone phosphate + FADH2 in the cytosol. glycerol 3 phosphate dehydrogenase FAD irreversible, encoded by g.242552.CDS.3486.
- CDP-1,2-dioctadecanoylglycerol + L-serine -> CMP + H+ + phosphatidylserine (dioctadecanoyl, n-C18:0) in the cytosol. Phosphatidylserine syntase (n-C18:0) (EC 2.7.8.8), encoded by g.242552.CDS.1559.
- H+ + phosphatidylserine (dioctadecanoyl, n-C18:0) -> CO2 + phosphatidylethanolamine (dioctadecanoyl, n-C18:0) in the cytosol. Phosphatidylserine decarboxylase (n-C18:0) (EC 4.1.1.65), encoded by g.242552.CDS.1383.
- 1,2-Diacyl-sn-glycerol (didodecanoyl, n-C12:0) + ATP -> ADP + H+ + 1,2-didodecanoyl-sn-glycerol 3-phosphate in the cytosol. diacylglycerol kinase (n-C12:0), encoded by g.242552.CDS.1979.
- 1,2-Diacyl-sn-glycerol (ditetradecanoyl, n-C14:0) + ATP -> ADP + H+ + 1,2-ditetradecanoyl-sn-glycerol 3-phosphate in the cytosol. diacylglycerol kinase (n-C14:0), encoded by g.242552.CDS.1979.
- 1,2-Diacyl-sn-glycerol (ditetradec-7-enoyl, n-C14:1) + ATP -> ADP + H+ + 1,2-ditetradec-7-enoyl-sn-glycerol 3-phosphate in the cytosol. diacylglycerol kinase (n-C14:1), encoded by g.242552.CDS.1979.
- 1,2-Diacyl-sn-glycerol (dihexadecanoyl, n-C16:0) + ATP -> ADP + H+ + 1,2-dihexadecanoyl-sn-glycerol 3-phosphate in the cytosol. diacylglycerol kinase (n-C16:0) (EC 2.7.1.107), encoded by g.242552.CDS.1979.
- 1,2-Diacyl-sn-glycerol (dihexadec-9-enoyl, n-C16:1) + ATP -> ADP + H+ + 1,2-dihexadec-9-enoyl-sn-glycerol 3-phosphate in the cytosol. diacylglycerol kinase (n-C16:1), encoded by g.242552.CDS.1979.
- 1,2-Diacyl-sn-glycerol (dioctadec-11-enoyl, n-C18:1) + ATP -> ADP + H+ + 1,2-dioctadec-11-enoyl-sn-glycerol 3-phosphate in the cytosol. diacylglycerol kinase (n-C18:1), encoded by g.242552.CDS.1979.
- 1,2-Dianteisopentadecanoyl-sn-glycerol + ATP -> ADP + H+ + 1,2-dianteisopentadecanoyl-sn-glycerol 3-phosphate (12-methyl-tetradecanoyl, anteiso-C15) in the cytosol. anteisopentadecanoyl-Diacylglycerol kinase, encoded by g.242552.CDS.1979.
- 1,2-Diisohexadecanoyl-sn-glycerol + ATP -> ADP + H+ + 1,2-diisohexadecanoyl-sn-glycerol 3-phosphate (14-methyl-pentadecanoyl, iso-C16) in the cytosol. isohexadecanoyl-Diacylglycerol kinase, encoded by g.242552.CDS.1979.
- 1,2-Diisopentadecanoyl-sn-glycerol + ATP -> ADP + H+ + 1,2-diisopentadecanoyl-sn-glycerol 3-phosphate (13-methyl-tetradecanoyl, iso-C15) in the cytosol. isopentadecanoyl-Diacylglycerol kinase, encoded by g.242552.CDS.1979.
- 1,2-Diisotetradecanoyl-sn-glycerol + ATP -> ADP + H+ + 1,2-diisotetradecanoyl-sn-glycerol 3-phosphate (12-methyl-tridecanoyl, iso-C14) in the cytosol. isotetradecanoyl-Diacylglycerol kinase, encoded by g.242552.CDS.1979.
- 1-Acyl-sn-glycero-3-phosphoethanolamine (n-C12:0) + H2O -> laurate + sn-Glycero-3-phosphoethanolamine + H+ in the cytosol. Lysophospholipase L1 (2-acylglycerophosphoethanolamine, n-C12:0), encoded by g.242552.CDS.838.
- 1-Acyl-sn-glycero-3-phosphoethanolamine (n-C14:0) + H2O -> sn-Glycero-3-phosphoethanolamine + H+ + tetradecanoate (n-C14:0) in the cytosol. Lysophospholipase L1 (2-acylglycerophosphoethanolamine, n-C14:0), encoded by g.242552.CDS.838.
- 1-Acyl-sn-glycero-3-phosphoethanolamine (n-C14:1) + H2O -> sn-Glycero-3-phosphoethanolamine + H+ + tetradecenoate (n-C14:1) in the cytosol. Lysophospholipase L1 (2-acylglycerophosphoethanolamine, n-C14:1), encoded by g.242552.CDS.838.
- 1-Acyl-sn-glycero-3-phosphoethanolamine (n-C16:0) + H2O -> sn-Glycero-3-phosphoethanolamine + H+ + Hexadecanoate (n-C16:0) in the cytosol. Lysophospholipase L1 (2-acylglycerophosphoethanolamine, n-C16:0), encoded by g.242552.CDS.838.
- 1-Acyl-sn-glycero-3-phosphoethanolamine (n-C16:1) + H2O -> sn-Glycero-3-phosphoethanolamine + H+ + Hexadecenoate (n-C16:1) in the cytosol. Lysophospholipase L1 (2-acylglycerophosphoethanolamine, n-C16:1), encoded by g.242552.CDS.838.
- 1-Acyl-sn-glycero-3-phosphoethanolamine (n-C18:0) + H2O -> sn-Glycero-3-phosphoethanolamine + H+ + octadecanoate (n-C18:0) in the cytosol. Lysophospholipase L1 (2-acylglycerophosphoethanolamine, n-C18:0), encoded by g.242552.CDS.838.
- 1-Acyl-sn-glycero-3-phosphoethanolamine (n-C18:1) + H2O -> sn-Glycero-3-phosphoethanolamine + H+ + octadecenoate (n-C18:1) in the cytosol. Lysophospholipase L1 (2-acylglycerophosphoethanolamine, n-C18:1), encoded by g.242552.CDS.838.
- 1-Acyl-sn-glycero-3-phosphoglycerol (n-C12:0) + H2O -> laurate + Glycerophosphoglycerol + H+ in the cytosol. Lysophospholipase L1 (2-acylglycerophosphoglycerol, n-C12:0), encoded by g.242552.CDS.838.
- 1-Acyl-sn-glycero-3-phosphoglycerol (n-C14:0) + H2O -> Glycerophosphoglycerol + H+ + tetradecanoate (n-C14:0) in the cytosol. Lysophospholipase L1 (2-acylglycerophosphoglycerol, n-C14:0), encoded by g.242552.CDS.838.
- 1-Acyl-sn-glycero-3-phosphoglycerol (n-C14:1) + H2O -> Glycerophosphoglycerol + H+ + tetradecenoate (n-C14:1) in the cytosol. Lysophospholipase L1 (2-acylglycerophosphoglycerol, n-C14:1), encoded by g.242552.CDS.838.
- 1-Acyl-sn-glycero-3-phosphoglycerol (n-C16:0) + H2O -> Glycerophosphoglycerol + H+ + Hexadecanoate (n-C16:0) in the cytosol. Lysophospholipase L1 (2-acylglycerophosphoglycerol, n-C16:0), encoded by g.242552.CDS.838.
- 1-Acyl-sn-glycero-3-phosphoglycerol (n-C16:1) + H2O -> Glycerophosphoglycerol + H+ + Hexadecenoate (n-C16:1) in the cytosol. Lysophospholipase L1 (2-acylglycerophosphoglycerol, n-C16:1), encoded by g.242552.CDS.838.
- 1-Acyl-sn-glycero-3-phosphoglycerol (n-C18:0) + H2O -> Glycerophosphoglycerol + H+ + octadecanoate (n-C18:0) in the cytosol. Lysophospholipase L1 (2-acylglycerophosphoglycerol, n-C18:0), encoded by g.242552.CDS.838.
- 1-Acyl-sn-glycero-3-phosphoglycerol (n-C18:1) + H2O -> Glycerophosphoglycerol + H+ + octadecenoate (n-C18:1) in the cytosol. Lysophospholipase L1 (2-acylglycerophosphoglycerol, n-C18:1), encoded by g.242552.CDS.838.
- 2-dodecanoyl-sn-glycerol 3-phosphate + H2O -> laurate + Glycerol 3-phosphate + 2 H+ in the cytosol. Lysophospholipase L2 (2-acylglycerophosphotidate, n-C12:0) (EC 3.1.1.5), encoded by g.242552.CDS.838.
- 2-tetradecanoyl-sn-glycerol 3-phosphate + H2O -> Glycerol 3-phosphate + 2 H+ + tetradecanoate (n-C14:0) in the cytosol. Lysophospholipase L2 (2-acylglycerophosphotidate, n-C14:0) (EC 3.1.1.5), encoded by g.242552.CDS.838.
- 2-tetradec-7-enoyl-sn-glycerol 3-phosphate + H2O -> Glycerol 3-phosphate + 2 H+ + tetradecenoate (n-C14:1) in the cytosol. Lysophospholipase L2 (2-acylglycerophosphotidate, n-C14:1) (EC 3.1.1.5), encoded by g.242552.CDS.838.
- 2-hexadecanoyl-sn-glycerol 3-phosphate + H2O -> Glycerol 3-phosphate + 2 H+ + Hexadecanoate (n-C16:0) in the cytosol. Lysophospholipase L2 (2-acylglycerophosphotidate, n-C16:0) (EC 3.1.1.5), encoded by g.242552.CDS.838.
- 2-hexadec-9-enoyl-sn-glycerol 3-phosphate + H2O -> Glycerol 3-phosphate + 2 H+ + Hexadecenoate (n-C16:1) in the cytosol. Lysophospholipase L2 (2-acylglycerophosphotidate, n-C16:1), encoded by g.242552.CDS.838.
- 2-octadecanoyl-sn-glycerol 3-phosphate + H2O -> Glycerol 3-phosphate + 2 H+ + octadecanoate (n-C18:0) in the cytosol. Lysophospholipase L2 (2-acylglycerophosphotidate, n-C18:0) (EC 3.1.1.5), encoded by g.242552.CDS.838.
- 2-octadec-11-enoyl-sn-glycerol 3-phosphate + H2O -> Glycerol 3-phosphate + 2 H+ + octadecenoate (n-C18:1) in the cytosol. Lysophospholipase L2 (2-acylglycerophosphotidate, n-C18:1), encoded by g.242552.CDS.838.
- 2-Acyl-sn-glycero-3-phosphoethanolamine (n-C12:0) + H2O -> laurate + sn-Glycero-3-phosphoethanolamine + H+ in the cytosol. Lysophospholipase L2 (2-acylglycerophosphoethanolamine, n-C12:0), encoded by g.242552.CDS.838.
- 2-Acyl-sn-glycero-3-phosphoethanolamine (n-C14:0) + H2O -> sn-Glycero-3-phosphoethanolamine + H+ + tetradecanoate (n-C14:0) in the cytosol. Lysophospholipase L2 (2-acylglycerophosphoethanolamine, n-C14:0), encoded by g.242552.CDS.838.
- 2-Acyl-sn-glycero-3-phosphoethanolamine (n-C14:1) + H2O -> sn-Glycero-3-phosphoethanolamine + H+ + tetradecenoate (n-C14:1) in the cytosol. Lysophospholipase L2 (2-acylglycerophosphoethanolamine, n-C14:1), encoded by g.242552.CDS.838.
- 2-Acyl-sn-glycero-3-phosphoethanolamine (n-C16:0) + H2O -> sn-Glycero-3-phosphoethanolamine + H+ + Hexadecanoate (n-C16:0) in the cytosol. Lysophospholipase L2 (2-acylglycerophosphoethanolamine, n-C16:0) (EC 3.1.1.5), encoded by g.242552.CDS.838.
- 2-Acyl-sn-glycero-3-phosphoethanolamine (n-C16:1) + H2O -> sn-Glycero-3-phosphoethanolamine + H+ + Hexadecenoate (n-C16:1) in the cytosol. Lysophospholipase L2 (2-acylglycerophosphoethanolamine, n-C16:1), encoded by g.242552.CDS.838.
- 2-Acyl-sn-glycero-3-phosphoethanolamine (n-C18:0) + H2O -> sn-Glycero-3-phosphoethanolamine + H+ + octadecanoate (n-C18:0) in the cytosol. Lysophospholipase L2 (2-acylglycerophosphoethanolamine, n-C18:0) (EC 3.1.1.5), encoded by g.242552.CDS.838.
- 2-Acyl-sn-glycero-3-phosphoethanolamine (n-C18:1) + H2O -> sn-Glycero-3-phosphoethanolamine + H+ + octadecenoate (n-C18:1) in the cytosol. Lysophospholipase L2 (2-acylglycerophosphoethanolamine, n-C18:1), encoded by g.242552.CDS.838.
- 2-Acyl-sn-glycero-3-phosphoglycerol (n-C12:0) + H2O -> laurate + Glycerophosphoglycerol + H+ in the cytosol. Lysophospholipase L2 (2-acylglycerophosphoglycerol, n-C12:0), encoded by g.242552.CDS.838.
- 2-Acyl-sn-glycero-3-phosphoglycerol (n-C14:0) + H2O -> Glycerophosphoglycerol + H+ + tetradecanoate (n-C14:0) in the cytosol. Lysophospholipase L2 (2-acylglycerophosphoglycerol, n-C14:0), encoded by g.242552.CDS.838.
- 2-Acyl-sn-glycero-3-phosphoglycerol (n-C14:1) + H2O -> Glycerophosphoglycerol + H+ + tetradecenoate (n-C14:1) in the cytosol. Lysophospholipase L2 (2-acylglycerophosphoglycerol, n-C14:1), encoded by g.242552.CDS.838.
- 2-Acyl-sn-glycero-3-phosphoglycerol (n-C16:0) + H2O -> Glycerophosphoglycerol + H+ + Hexadecanoate (n-C16:0) in the cytosol. Lysophospholipase L2 (2-acylglycerophosphoglycerol, n-C16:0), encoded by g.242552.CDS.838.
- 2-Acyl-sn-glycero-3-phosphoglycerol (n-C16:1) + H2O -> Glycerophosphoglycerol + H+ + Hexadecenoate (n-C16:1) in the cytosol. Lysophospholipase L2 (2-acylglycerophosphoglycerol, n-C16:1), encoded by g.242552.CDS.838.
- 2-Acyl-sn-glycero-3-phosphoglycerol (n-C18:0) + H2O -> Glycerophosphoglycerol + H+ + octadecanoate (n-C18:0) in the cytosol. Lysophospholipase L2 (2-acylglycerophosphoglycerol, n-C18:0), encoded by g.242552.CDS.838.
- 2-Acyl-sn-glycero-3-phosphoglycerol (n-C18:1) + H2O -> Glycerophosphoglycerol + H+ + octadecenoate (n-C18:1) in the cytosol. Lysophospholipase L2 (2-acylglycerophosphoglycerol, n-C18:1), encoded by g.242552.CDS.838.
- CTP + O-phosphonatoethanaminium(1-) + H+ -> CDP-ethanolamine(1-) + Diphosphate in the cytosol. Phosphoethanolamine Cytidyltransferase (EC 2.7.7.14), encoded by g.242552.CDS.445.